Pathway: Biosynthesis of secondary metabolites - Cellulomonas sp. C5510 (part 2 of 2)
KEGG pathway celc01110
Organism: Cellulomonas sp. C5510 (Prokaryotes > Bacteria > Actinomycetota > Cellulomonas)
Genes are placed on KEGG's reference pathway by orthology. The organism may not use every step.

## Further reactions
- cis-beta-D-Glucosyl-2-hydroxycinnamate <=> cis-2-Hydroxycinnamate. cis-beta-D-Glucosyl-2-hydroxycinnamate + H2O <=> cis-2-Hydroxycinnamate + D-Glucose (R04998, EC 3.2.1.21). Catalysed by beta-glucosidase: K5O09_05640, K5O09_13115, K5O09_15375, K5O09_15380, K5O09_15390, K5O09_16170; beta-glucosidase: K5O09_01365, K5O09_05000, K5O09_06215, K5O09_08825, K5O09_17375.
- Acetaldehyde <=> Acetate. Acetaldehyde + NADP+ + H2O <=> Acetate + NADPH + H+ (R00711, EC 1.2.1.-). Catalysed by aldehyde dehydrogenase: K5O09_06275.
- Malonyl-CoA <=> Dodecanoyl-[acyl-carrier protein]. Malonyl-CoA + Acetyl-CoA <=> Dodecanoyl-[acyl-carrier protein] (R11671). Catalysed by 3-oxoacyl-[acyl-carrier protein] reductase: K5O09_15950; [acyl-carrier-protein] S-malonyltransferase: K5O09_06900.
- L-Aspartate <=> Oxaloacetate. L-Aspartate + 2-Oxoglutarate <=> Oxaloacetate + L-Glutamate (R00355, EC 2.6.1.1). Catalysed by aspartate aminotransferase: K5O09_01195, K5O09_02170.
- Phosphoenolpyruvate + Glycerone <=> Pyruvate + Glycerone phosphate (R01012, EC 2.7.1.121). Catalysed by phosphoenolpyruvate---glycerone phosphotransferase subunit DhaK: dhaK (K5O09_12070).
- Pyruvate <=> Phosphoenolpyruvate. ATP + Pyruvate <=> ADP + Phosphoenolpyruvate (R00200, EC 2.7.1.40). Catalysed by pyruvate kinase: pyk (K5O09_10430).
- Pyruvate <=> Acetyl-CoA. Pyruvate + CoA + NAD+ <=> Acetyl-CoA + CO2 + NADH + H+ (R00209, EC 1.2.1.104). Catalysed by pyruvate dehydrogenase E1 component: aceE (K5O09_06915); dihydrolipoyl dehydrogenase: lpdA; pyruvate dehydrogenase E2 component (dihydrolipoyllysine-residue acetyltransferase): sucB (K5O09_08385).
- L-Tyrosine <=> 3-(4-Hydroxyphenyl)pyruvate. L-Tyrosine + 2-Oxoglutarate <=> 3-(4-Hydroxyphenyl)pyruvate + L-Glutamate (R00734, EC 2.6.1.1, 2.6.1.9). Catalysed by aspartate aminotransferase: K5O09_01195, K5O09_02170; histidinol-phosphate aminotransferase: K5O09_11285, hisC.
- Isopentenyl diphosphate + Geranyl diphosphate <=> 2-cis,6-trans-Farnesyl diphosphate. Geranyl diphosphate + Isopentenyl diphosphate <=> 2-cis,6-trans-Farnesyl diphosphate + Diphosphate (R08528, EC 2.5.1.68). Catalysed by short-chain Z-isoprenyl diphosphate synthase: K5O09_04160.
- Dimethylallyl diphosphate <=> tRNA containing 6-isopentenyladenosine. Dimethylallyl diphosphate + tRNA adenine <=> Diphosphate + tRNA containing 6-isopentenyladenosine (R01122, EC 2.5.1.75). Catalysed by tRNA dimethylallyltransferase: miaA (K5O09_11540).
- Dimethylallyl diphosphate <=> 1-Hydroxy-2-methyl-2-butenyl 4-diphosphate. Dimethylallyl diphosphate + 2 Oxidized ferredoxin + H2O <=> 1-Hydroxy-2-methyl-2-butenyl 4-diphosphate + 2 Reduced ferredoxin + 2 H+ (R08210, EC 1.17.7.4). Catalysed by 4-hydroxy-3-methylbut-2-en-1-yl diphosphate reductase: K5O09_04215.
- Menaquinone <=> Menaquinol. Menaquinone + H+ + NADH <=> Menaquinol + NAD+ (R02964, EC 1.6.5.2). Catalysed by NAD(P)H dehydrogenase (quinone): K5O09_00285, K5O09_00670.
- Phylloquinol <=> Phylloquinone. Phylloquinone + NADH + H+ <=> Phylloquinol + NAD+ (R03816, EC 1.6.5.2). Catalysed by NAD(P)H dehydrogenase (quinone): K5O09_00285, K5O09_00670.
- 2-Oxoglutarate <=> Succinyl-CoA. 2-Oxoglutarate + CoA + NAD+ <=> Succinyl-CoA + CO2 + NADH + H+ (R08549, EC 1.2.1.105). Catalysed by dihydrolipoyl dehydrogenase: lpdA; multifunctional 2-oxoglutarate metabolism enzyme: K5O09_12820.
- L-Glutamate <=> 2-Oxoglutarate. 2 L-Glutamate + NADP+ <=> L-Glutamine + 2-Oxoglutarate + NADPH + H+ (R00114, EC 1.4.1.13). Catalysed by glutamate synthase (NADPH) large chain: gltB (K5O09_10445); glutamate synthase (NADPH) small chain: K5O09_10435, K5O09_10440.
- L-Glutamate <=> L-Glutamyl 5-phosphate. ATP + L-Glutamate <=> ADP + L-Glutamyl 5-phosphate (R00239, EC 2.7.2.11). Catalysed by glutamate 5-kinase: proB (K5O09_05785).
- L-Glutamate <=> N-Acetyl-L-glutamate. Acetyl-CoA + L-Glutamate <=> CoA + N-Acetyl-L-glutamate (R00259, EC 2.3.1.1). Catalysed by amino-acid N-acetyltransferase: K5O09_15225; glutamate N-acetyltransferase / amino-acid N-acetyltransferase: argJ (K5O09_11160).
- N-Acetyl-L-glutamate <=> N-Acetyl-L-glutamate 5-phosphate. ATP + N-Acetyl-L-glutamate <=> ADP + N-Acetyl-L-glutamate 5-phosphate (R02649, EC 2.7.2.8). Catalysed by acetylglutamate kinase: argB (K5O09_11155).
- Uroporphyrinogen I <=> Coproporphyrinogen I. Uroporphyrinogen I <=> Coproporphyrinogen I + 4 CO2 (R04972, EC 4.1.1.37). Catalysed by uroporphyrinogen decarboxylase: hemE.
- Heme <=> Heme O. Heme + H2O + trans,trans-Farnesyl diphosphate <=> Heme O + Diphosphate (R07411, EC 2.5.1.141). Catalysed by heme o synthase: K5O09_09330.
- Heme O <=> Heme A. Heme O + H2O + 2 Acceptor <=> Heme A + 2 Reduced acceptor (R07412, EC 1.17.99.9). Catalysed by heme a synthase: K5O09_10995.
- Heme <=> Biliverdin. Heme + 6 Reduced ferredoxin + 3 Oxygen + 6 H+ <=> Biliverdin + Fe2+ + CO + 6 Oxidized ferredoxin + 3 H2O (R11579, EC 1.14.15.20). Catalysed by heme oxygenase (biliverdin-producing, ferredoxin): K5O09_17750.
- 3-Phospho-D-glycerate <=> 3-Phospho-D-glyceroyl phosphate. ATP + 3-Phospho-D-glycerate <=> ADP + 3-Phospho-D-glyceroyl phosphate (R01512, EC 2.7.2.3). Catalysed by phosphoglycerate kinase: K5O09_09290.
- 3-Phospho-D-glycerate <=> 3-Phosphonooxypyruvate. 3-Phospho-D-glycerate + NAD+ <=> 3-Phosphonooxypyruvate + NADH + H+ (R01513, EC 1.1.1.95). Catalysed by D-3-phosphoglycerate dehydrogenase / 2-oxoglutarate reductase: serA (K5O09_11465).
- L-Serine <=> Pyruvate. L-Serine <=> Pyruvate + Ammonia (R00220, EC 4.3.1.17, 4.3.1.19). Catalysed by L-serine dehydratase: K5O09_16845; threonine dehydratase: ilvA (K5O09_04120).
- L-Serine <=> O-Phospho-L-serine. O-Phospho-L-serine + H2O <=> L-Serine + Orthophosphate (R00582, EC 3.1.3.3). Catalysed by phosphoserine phosphatase: serB (K5O09_10885).
- O-Phospho-L-serine <=> 3-Phosphonooxypyruvate. O-Phospho-L-serine + 2-Oxoglutarate <=> 3-Phosphonooxypyruvate + L-Glutamate (R04173, EC 2.6.1.52). Catalysed by phosphoserine aminotransferase: serC (K5O09_02960).
- L-Serine <=> L-Cysteine. L-Serine + Hydrogen sulfide <=> L-Cysteine + H2O (R00891, EC 4.2.1.22). Catalysed by cystathionine beta-synthase: K5O09_04070.
- L-Serine <=> L-Cystathionine. L-Serine + L-Homocysteine <=> L-Cystathionine + H2O (R01290, EC 4.2.1.22). Catalysed by cystathionine beta-synthase: K5O09_04070.
- L-Cystathionine <=> L-Homocysteine. L-Cystathionine + H2O <=> L-Homocysteine + Ammonia + Pyruvate (R01286, EC 4.4.1.13). Catalysed by cysteine-S-conjugate beta-lyase: K5O09_14305.
- 2-(2'-Methylthio)ethylmalic acid <=> 3-(2'-Methylthio)ethylmalic acid (R08620, EC 4.2.1.170). Catalysed by 3-isopropylmalate/(R)-2-methylmalate dehydratase large subunit: leuC.
- 2-Oxo-5-methylthiopentanoic acid <=> Homomethionine. 2-Oxo-5-methylthiopentanoic acid + L-Amino acid <=> Homomethionine + 2-Oxo acid (R08622, EC 2.6.1.-). Catalysed by branched-chain amino acid aminotransferase: K5O09_05255, K5O09_09550, K5O09_10380.
- L-Homocysteine <=> L-Methionine. 5-Methyltetrahydropteroyltri-L-glutamate + L-Homocysteine <=> Tetrahydropteroyltri-L-glutamate + L-Methionine (R04405, EC 2.1.1.14). Catalysed by 5-methyltetrahydropteroyltriglutamate--homocysteine methyltransferase: metE (K5O09_00365).
- D-Glycerate <=> 2-Phospho-D-glycerate. D-Glycerate + ATP <=> 2-Phospho-D-glycerate + ADP (R08572, EC 2.7.1.165). Catalysed by glycerate 2-kinase: K5O09_05265, K5O09_08460.
- 2-Phospho-D-glycerate <=> Phosphoenolpyruvate. 2-Phospho-D-glycerate <=> Phosphoenolpyruvate + H2O (R00658, EC 4.2.1.11). Catalysed by enolase 1/2/3: eno (K5O09_03975).
- 2-Phospho-D-glycerate <=> 3-Phospho-D-glycerate (R01518, EC 5.4.2.11). Catalysed by 2,3-bisphosphoglycerate-dependent phosphoglycerate mutase: K5O09_02385.
- Ammonia <=> L-Glutamine. L-Glutamine + H2O <=> L-Glutamate + Ammonia (R00256, EC 3.5.1.2, 6.3.5.5). Catalysed by carbamoyl-phosphate synthase large subunit: carB; carbamoyl-phosphate synthase small subunit: carA; phosphoribosylformylglycinamidine synthase subunit PurQ / glutaminase: purQ (K5O09_15990).
- L-Proline <=> (S)-1-Pyrroline-5-carboxylate. L-Proline + NAD+ <=> (S)-1-Pyrroline-5-carboxylate + NADH + H+ (R01248, EC 1.5.1.2). Catalysed by pyrroline-5-carboxylate reductase: proC (K5O09_01665).
- L-Proline <=> (S)-1-Pyrroline-5-carboxylate. L-Proline + NADP+ <=> (S)-1-Pyrroline-5-carboxylate + NADPH + H+ (R01251, EC 1.5.1.2). Catalysed by pyrroline-5-carboxylate reductase: proC.
- L-Proline <=> (S)-1-Pyrroline-5-carboxylate. L-Proline + Quinone <=> (S)-1-Pyrroline-5-carboxylate + Hydroquinone (R01253, EC 1.5.5.2). Catalysed by RHH-type transcriptional regulator, proline utilization regulon repressor / proline dehydrogenase / delta 1-pyrroline-5-carboxylate dehydrogenase: K5O09_13480.
- ATP + Glycerol <=> ADP + sn-Glycerol 3-phosphate (R00847, EC 2.7.1.30). Catalysed by glycerol kinase: glpK (K5O09_15245).
- Links sn-Glycerol 3-phosphate and Glycerol. sn-Glycerol 3-phosphate + H2O <=> Glycerol + Orthophosphate (R00841, EC 3.1.3.21). Catalysed by glycerol-1-phosphatase: K5O09_11090.
- Links Glycerol and Glycerone. Glycerol + NAD+ <=> Glycerone + NADH + H+ (R01034, EC 1.1.1.6). Catalysed by glycerol dehydrogenase: K5O09_15160.
- Phosphatidate <=> CDP-diacylglycerol. CTP + Phosphatidate <=> Diphosphate + CDP-diacylglycerol (R01799, EC 2.7.7.41). Catalysed by phosphatidate cytidylyltransferase: K5O09_11905.
- Phosphatidate <=> 1-Acyl-sn-glycerol 3-phosphate. Phosphatidate + CoA <=> 1-Acyl-sn-glycerol 3-phosphate + Acyl-CoA (R02241, EC 2.3.1.51). Catalysed by 1-acyl-sn-glycerol-3-phosphate acyltransferase: K5O09_08555, K5O09_09370.
- 1,2-Diacyl-sn-glycerol <=> Phosphatidate. ATP + 1,2-Diacyl-sn-glycerol <=> ADP + Phosphatidate (R02240, EC 2.7.1.107). Catalysed by diacylglycerol kinase (ATP): K5O09_09915.
- ADP <=> ATP. ATP + NDP <=> ADP + Nucleoside triphosphate (R00331, EC 2.7.4.6). Catalysed by nucleoside-diphosphate kinase: ndk (K5O09_12040).
- L-Ornithine <=> L-Glutamate 5-semialdehyde. L-Ornithine + 2-Oxoglutarate <=> L-Glutamate 5-semialdehyde + L-Glutamate (R00667, EC 2.6.1.13). Catalysed by ornithine--oxo-acid transaminase: rocD (K5O09_02995).
- L-Glutamate 5-semialdehyde <=> L-Glutamyl 5-phosphate. L-Glutamate 5-semialdehyde + Orthophosphate + NADP+ <=> L-Glutamyl 5-phosphate + NADPH + H+ (R03313, EC 1.2.1.41). Catalysed by glutamate-5-semialdehyde dehydrogenase: K5O09_05790.
- N-Acetyl-L-glutamate 5-semialdehyde <=> N-Acetyl-L-glutamate 5-phosphate. N-Acetyl-L-glutamate 5-semialdehyde + Orthophosphate + NADP+ <=> N-Acetyl-L-glutamate 5-phosphate + NADPH + H+ (R03443, EC 1.2.1.38). Catalysed by N-acetyl-gamma-glutamyl-phosphate reductase: argC (K5O09_11165).
- sn-Glycerol 3-phosphate <=> Glycerone phosphate. sn-Glycerol 3-phosphate + NAD+ <=> Glycerone phosphate + NADH + H+ (R00842, EC 1.1.1.94). Catalysed by glycerol-3-phosphate dehydrogenase (NAD(P)+): K5O09_05595.
- sn-Glycerol 3-phosphate <=> Glycerone phosphate. sn-Glycerol 3-phosphate + NADP+ <=> Glycerone phosphate + NADPH + H+ (R00844, EC 1.1.1.94). Catalysed by glycerol-3-phosphate dehydrogenase (NAD(P)+): K5O09_05595.
- sn-Glycerol 3-phosphate <=> Glycerone phosphate. sn-Glycerol 3-phosphate + FAD <=> Glycerone phosphate + FADH2 (R00848, EC 1.1.5.3). Catalysed by glycerol-3-phosphate dehydrogenase: K5O09_15235.
- D-Ribulose 5-phosphate <=> D-Xylulose 5-phosphate (R01529, EC 5.1.3.1). Catalysed by ribulose-phosphate 3-epimerase: rpe (K5O09_09990).
- 2-Polyprenyl-6-methoxy-1,4-benzoquinone <=> 2-Polyprenyl-3-methyl-6-methoxy-1,4-benzoquinone. 2-Polyprenyl-6-methoxy-1,4-benzoquinone + S-Adenosyl-L-methionine <=> 2-Polyprenyl-3-methyl-6-methoxy-1,4-benzoquinone + S-Adenosyl-L-homocysteine (R08774). Catalysed by demethylmenaquinone methyltransferase / 2-methoxy-6-polyprenyl-1,4-benzoquinol methylase: K5O09_01880.
- D-Fructose 6-phosphate <=> D-Fructose 1,6-bisphosphate. ATP + D-Fructose 6-phosphate <=> ADP + D-Fructose 1,6-bisphosphate (R00756, EC 2.7.1.11). Catalysed by ATP-dependent phosphofructokinase / diphosphate-dependent phosphofructokinase: K5O09_10515.
- D-Fructose 1,6-bisphosphate <=> Glycerone phosphate + D-Glyceraldehyde 3-phosphate (R01068, EC 4.1.2.13). Catalysed by fructose-bisphosphate aldolase, class II: fbaA (K5O09_16130), K5O09_18120.
- D-Glyceraldehyde 3-phosphate <=> Glycerone phosphate (R01015, EC 5.3.1.1). Catalysed by triosephosphate isomerase (TIM): K5O09_04545, tpiA (K5O09_09295).
- D-Glyceraldehyde 3-phosphate <=> 3-Phospho-D-glyceroyl phosphate. D-Glyceraldehyde 3-phosphate + Orthophosphate + NAD+ <=> 3-Phospho-D-glyceroyl phosphate + NADH + H+ (R01061, EC 1.2.1.12). Catalysed by glyceraldehyde 3-phosphate dehydrogenase (phosphorylating): gap (K5O09_09285), gap (K5O09_16740).
- D-Glyceraldehyde 3-phosphate + D-Fructose 6-phosphate <=> D-Erythrose 4-phosphate + D-Xylulose 5-phosphate. D-Fructose 6-phosphate + D-Glyceraldehyde 3-phosphate <=> D-Erythrose 4-phosphate + D-Xylulose 5-phosphate (R01067, EC 2.2.1.1). Catalysed by transketolase: tkt (K5O09_15090).
- D-Glyceraldehyde 3-phosphate + Sedoheptulose 7-phosphate <=> D-Xylulose 5-phosphate + D-Ribose 5-phosphate. Sedoheptulose 7-phosphate + D-Glyceraldehyde 3-phosphate <=> D-Ribose 5-phosphate + D-Xylulose 5-phosphate (R01641, EC 2.2.1.1). Catalysed by transketolase: tkt.
- D-Ribose 5-phosphate <=> 5-Phospho-alpha-D-ribose 1-diphosphate. ATP + D-Ribose 5-phosphate <=> AMP + 5-Phospho-alpha-D-ribose 1-diphosphate (R01049, EC 2.7.6.1). Catalysed by ribose-phosphate pyrophosphokinase: K5O09_03795.
- D-Ribose 5-phosphate <=> D-Ribulose 5-phosphate (R01056, EC 5.3.1.6). Catalysed by ribose 5-phosphate isomerase B: K5O09_06410.
- D-Glyceraldehyde 3-phosphate + Sedoheptulose 7-phosphate <=> D-Erythrose 4-phosphate + D-Fructose 6-phosphate. Sedoheptulose 7-phosphate + D-Glyceraldehyde 3-phosphate <=> D-Erythrose 4-phosphate + D-Fructose 6-phosphate (R08575, EC 2.2.1.2). Catalysed by transaldolase: tal (K5O09_09325).
- D-Fructose 6-phosphate <=> D-Fructose 1,6-bisphosphate. Diphosphate + D-Fructose 6-phosphate <=> Orthophosphate + D-Fructose 1,6-bisphosphate (R00764, EC 2.7.1.90). Catalysed by diphosphate-dependent phosphofructokinase: K5O09_08560; ATP-dependent phosphofructokinase / diphosphate-dependent phosphofructokinase: K5O09_10515.
- L-2-Aminoadipate <=> 2-Oxoadipate. L-2-Aminoadipate + 2-Oxoglutarate <=> 2-Oxoadipate + L-Glutamate (R01939, EC 2.6.1.39). Catalysed by 2-aminoadipate transaminase: K5O09_18375.
- 2-Oxoadipate <=> Glutaryl-CoA. 2-Oxoadipate + CoA + NAD+ <=> Glutaryl-CoA + CO2 + NADH + H+ (R01933, EC 1.2.1.-). Catalysed by dihydrolipoyl dehydrogenase: lpdA.
- Deacetylcephalosporin C <=> Cephalosporin C. Cephalosporin C + H2O <=> Deacetylcephalosporin C + Acetate (R03062, EC 3.1.1.41). Catalysed by cephalosporin-C deacetylase: K5O09_18165.
- Indole <=> L-Tryptophan. L-Serine + Indole <=> L-Tryptophan + H2O (R00674, EC 4.2.1.20). Catalysed by tryptophan synthase alpha chain: trpA; tryptophan synthase beta chain: trpB.
- Propanoyl-CoA <=> (S)-Methylmalonyl-CoA. ATP + Propanoyl-CoA + HCO3- <=> ADP + Orthophosphate + (S)-Methylmalonyl-CoA (R01859, EC 6.4.1.3). Catalysed by acetyl-CoA/propionyl-CoA/long-chain acyl-CoA carboxylase, biotin carboxylase, biotin carboxyl carrier protein: K5O09_04585; propionyl-CoA/long-chain acyl-CoA carboxylase carboxyl transferase subunit: K5O09_04615.
- Prephenate <=> 3-(4-Hydroxyphenyl)pyruvate. Prephenate + NAD+ <=> 3-(4-Hydroxyphenyl)pyruvate + CO2 + NADH + H+ (R01728, EC 1.3.1.12). Catalysed by prephenate dehydrogenase: K5O09_09360.
- Isocitrate <=> Oxalosuccinate. Isocitrate + NADP+ <=> Oxalosuccinate + NADPH + H+ (R01899, EC 1.1.1.42). Catalysed by isocitrate dehydrogenase: K5O09_14355.
- Oxalosuccinate <=> 2-Oxoglutarate. Oxalosuccinate <=> 2-Oxoglutarate + CO2 (R00268, EC 1.1.1.42). Catalysed by isocitrate dehydrogenase: K5O09_14355.
- (S)-Malate <=> Oxaloacetate. (S)-Malate + Quinone <=> Oxaloacetate + Hydroquinone (R00361, EC 1.1.5.4). Catalysed by malate dehydrogenase (quinone): mqo (K5O09_13605).
- (S)-Malate <=> Fumarate. (S)-Malate <=> Fumarate + H2O (R01082, EC 4.2.1.2). Catalysed by fumarate hydratase, class II: K5O09_04170.
- D-Glucose 1-phosphate <=> alpha-D-Glucose 6-phosphate (R00959, EC 5.4.2.2). Catalysed by phosphoglucomutase: pgm (K5O09_00930).
- alpha-D-Glucose 6-phosphate <=> beta-D-Glucose 6-phosphate (R02739, EC 5.3.1.9). Catalysed by glucose-6-phosphate isomerase: pgi (K5O09_06070).
- beta-D-Glucose 6-phosphate <=> D-Glucono-1,5-lactone 6-phosphate. beta-D-Glucose 6-phosphate + NADP+ <=> D-Glucono-1,5-lactone 6-phosphate + NADPH + H+ (R02736, EC 1.1.1.363, 1.1.1.49). Catalysed by glucose-6-phosphate 1-dehydrogenase: K5O09_00515, zwf (K5O09_09320).
- D-Glucono-1,5-lactone 6-phosphate <=> 6-Phospho-D-gluconate. D-Glucono-1,5-lactone 6-phosphate + H2O <=> 6-Phospho-D-gluconate (R02035, EC 3.1.1.31). Catalysed by 6-phosphogluconolactonase: pgl (K5O09_09310).
- 6-Phospho-D-gluconate <=> D-Ribulose 5-phosphate. 6-Phospho-D-gluconate + NADP+ <=> D-Ribulose 5-phosphate + CO2 + NADPH + H+ (R01528, EC 1.1.1.44). Catalysed by 6-phosphogluconate dehydrogenase: gnd (K5O09_00015), gndA (K5O09_10690).
- 6-Phospho-D-gluconate <=> D-Ribulose 5-phosphate. 6-Phospho-D-gluconate + NAD+ <=> D-Ribulose 5-phosphate + CO2 + NADH + H+ (R10221, EC 1.1.1.343). Catalysed by 6-phosphogluconate dehydrogenase: gnd, gndA.
- beta-D-Glucose 6-phosphate <=> D-Glucono-1,5-lactone 6-phosphate. beta-D-Glucose 6-phosphate + NAD+ <=> D-Glucono-1,5-lactone 6-phosphate + NADH + H+ (R10907, EC 1.1.1.363). Catalysed by glucose-6-phosphate 1-dehydrogenase: K5O09_00515, zwf.
- alpha-D-Glucose 6-phosphate <=> beta-D-Fructose 6-phosphate (R02740, EC 5.3.1.9). Catalysed by glucose-6-phosphate isomerase: pgi.
- alpha-D-Glucose 6-phosphate <=> D-Fructose 6-phosphate (R13199, EC 5.3.1.9). Catalysed by glucose-6-phosphate isomerase: pgi.
- D-Glucose 1-phosphate <=> D-Glucose 6-phosphate (R08639, EC 5.4.2.2). Catalysed by phosphoglucomutase: pgm.
- D-Glucose 6-phosphate <=> D-Glucose. ATP + D-Glucose <=> ADP + D-Glucose 6-phosphate (R00299, EC 2.7.1.2). Catalysed by glucokinase: K5O09_08545.
- D-Gluconic acid <=> 6-Phospho-D-gluconate. ATP + D-Gluconic acid <=> ADP + 6-Phospho-D-gluconate (R01737, EC 2.7.1.12). Catalysed by gluconokinase: K5O09_00885.
- D-Glucose 6-phosphate <=> D-Fructose 6-phosphate (R00771, EC 5.3.1.9). Catalysed by glucose-6-phosphate isomerase: pgi.
- D-Glucose 6-phosphate <=> 1D-myo-Inositol 3-phosphate (R07324, EC 5.5.1.4). Catalysed by myo-inositol-1-phosphate synthase: K5O09_18320.
- 1D-myo-Inositol 3-phosphate <=> myo-Inositol. 1D-myo-Inositol 3-phosphate + H2O <=> myo-Inositol + Orthophosphate (R01187, EC 3.1.3.25). Catalysed by myo-inositol-1(or 4)-monophosphatase: K5O09_08665.
- Starch <=> D-Glucose 1-phosphate. Starch + Orthophosphate <=> Amylose + D-Glucose 1-phosphate (R02111, EC 2.4.1.1). Catalysed by glycogen phosphorylase: glgP (K5O09_05080); 4-alpha-glucanotransferase: malQ (K5O09_06375).
- Starch <=> Maltose + Dextrin. Starch <=> Dextrin + Maltose (R02112, EC 3.2.1.1, 3.2.1.133). Catalysed by cyclomaltodextrinase / maltogenic alpha-amylase / neopullulanase: K5O09_15165; maltose alpha-D-glucosyltransferase / alpha-amylase: treS (K5O09_05070).
- Maltodextrin <=> Maltose. Maltodextrin + H2O <=> Maltose (R11262, EC 3.2.1.1, 3.2.1.133). Catalysed by cyclomaltodextrinase / maltogenic alpha-amylase / neopullulanase: K5O09_15165; maltose alpha-D-glucosyltransferase / alpha-amylase: treS.
- L-Homoserine <=> O-Succinyl-L-homoserine. Succinyl-CoA + L-Homoserine <=> CoA + O-Succinyl-L-homoserine (R01777, EC 2.3.1.46). Catalysed by homoserine O-acetyltransferase/O-succinyltransferase: K5O09_02235.
- O-Succinyl-L-homoserine <=> Succinate + L-Cystathionine. O-Succinyl-L-homoserine + L-Cysteine <=> L-Cystathionine + Succinate (R03260, EC 2.5.1.48). Catalysed by cystathionine gamma-synthase: K5O09_04110, K5O09_05645.
- Succinate <=> Succinyl-CoA. ATP + Succinate + CoA <=> ADP + Orthophosphate + Succinyl-CoA (R00405, EC 6.2.1.5). Catalysed by succinyl-CoA synthetase alpha subunit: sucD (K5O09_14440); succinyl-CoA synthetase beta subunit: sucC (K5O09_14445).
- Succinate <=> Fumarate. Quinone + Succinate <=> Hydroquinone + Fumarate (R02164, EC 1.3.5.1). Catalysed by succinate dehydrogenase flavoprotein subunit: sdhA (K5O09_04425); succinate dehydrogenase iron-sulfur subunit: K5O09_04420; succinate dehydrogenase cytochrome b subunit: sdhC (K5O09_04435); succinate dehydrogenase membrane anchor subunit: K5O09_04430.
- L-Threonine <=> Glycine. L-Threonine <=> Glycine + Acetaldehyde (R00751, EC 4.1.2.48). Catalysed by threonine aldolase: K5O09_09610.
- L-Threonine <=> 2-Oxobutanoate. L-Threonine <=> 2-Oxobutanoate + Ammonia (R00996, EC 4.3.1.19). Catalysed by threonine dehydratase: ilvA.
- Fe-coproporphyrin III <=> Coproporphyrin III. Fe-coproporphyrin III + 2 H+ <=> Coproporphyrin III + Fe2+ (R11329, EC 4.99.1.9). Catalysed by protoporphyrin/coproporphyrin ferrochelatase: K5O09_13520.
- Aminofructose 6-phosphate <=> Iminoerythrose 4-phosphate. Aminofructose 6-phosphate + D-Ribose 5-phosphate <=> Iminoerythrose 4-phosphate + Sedoheptulose 7-phosphate (R06590, EC 2.2.1.1). Catalysed by transketolase: tkt.
- AMP <=> ADP. ATP + AMP <=> 2 ADP (R00127, EC 2.7.4.3). Catalysed by adenylate kinase: K5O09_14820.
- IMP <=> 1-(5'-Phosphoribosyl)-5-formamido-4-imidazolecarboxamide. IMP + H2O <=> 1-(5'-Phosphoribosyl)-5-formamido-4-imidazolecarboxamide (R01127, EC 3.5.4.10). Catalysed by phosphoribosylaminoimidazolecarboxamide formyltransferase / IMP cyclohydrolase: purH (K5O09_14420).
- IMP <=> Xanthosine 5'-phosphate. IMP + NAD+ + H2O <=> Xanthosine 5'-phosphate + NADH + H+ (R01130, EC 1.1.1.205). Catalysed by IMP dehydrogenase: K5O09_14605, guaB (K5O09_14625).
- Xanthosine 5'-phosphate <=> Xanthine. Xanthosine 5'-phosphate + Diphosphate <=> Xanthine + 5-Phospho-alpha-D-ribose 1-diphosphate (R02142, EC 2.4.2.8). Catalysed by hypoxanthine phosphoribosyltransferase: hpt (K5O09_02270).
- Xanthosine 5'-phosphate <=> Xanthosine. Xanthosine 5'-phosphate + H2O <=> Xanthosine + Orthophosphate (R02719, EC 3.1.3.5). Catalysed by 5'-nucleotidase: K5O09_16195; 5'/3'-nucleotidase: K5O09_15685.
- Xanthosine <=> Xanthine. Xanthosine + Orthophosphate <=> Xanthine + alpha-D-Ribose 1-phosphate (R02297, EC 2.4.2.1). Catalysed by purine-nucleoside phosphorylase: K5O09_04510; purine-nucleoside phosphorylase: deoD (K5O09_04090).
- (S)-Lactate <=> Pyruvate. (S)-Lactate + NAD+ <=> Pyruvate + NADH + H+ (R00703, EC 1.1.1.27). Catalysed by L-lactate dehydrogenase: K5O09_11510.
- Ethanol <=> Acetaldehyde. Ethanol + NAD+ <=> Acetaldehyde + NADH + H+ (R00754, EC 1.1.1.1). Catalysed by acetaldehyde dehydrogenase / alcohol dehydrogenase: adhE (K5O09_04650); alcohol dehydrogenase, propanol-preferring: K5O09_07735, adhP (K5O09_13615), K5O09_13790.
- 5-Phosphoribosylamine <=> 5-Phospho-alpha-D-ribose 1-diphosphate. 5-Phosphoribosylamine + Diphosphate + L-Glutamate <=> L-Glutamine + 5-Phospho-alpha-D-ribose 1-diphosphate + H2O (R01072, EC 2.4.2.14). Catalysed by amidophosphoribosyltransferase: purF (K5O09_15840).
- L-Leucine <=> 4-Methyl-2-oxopentanoate. L-Leucine + 2-Oxoglutarate <=> 4-Methyl-2-oxopentanoate + L-Glutamate (R01090, EC 2.6.1.42). Catalysed by branched-chain amino acid aminotransferase: K5O09_05255, K5O09_09550, K5O09_10380.
- Butanoyl-CoA <=> Crotonoyl-CoA. Butanoyl-CoA + FAD <=> FADH2 + Crotonoyl-CoA (R01175, EC 1.3.3.6). Catalysed by acyl-CoA oxidase: K5O09_15935.
- beta-D-Glucose <=> beta-D-Glucose 6-phosphate. ATP + beta-D-Glucose <=> ADP + beta-D-Glucose 6-phosphate (R01600, EC 2.7.1.2). Catalysed by glucokinase: K5O09_08545.
- beta-D-Glucose <=> beta-D-Glucose 6-phosphate. Polyphosphate + beta-D-Glucose <=> Polyphosphate + beta-D-Glucose 6-phosphate (R02187, EC 2.7.1.63). Catalysed by polyphosphate glucokinase: K5O09_07550, K5O09_14770.
- Apo-[acyl-carrier protein] <=> Acyl-carrier protein. CoA + Apo-[acyl-carrier protein] <=> Adenosine 3',5'-bisphosphate + Acyl-carrier protein (R01625, EC 2.7.8.7). Catalysed by holo-[acyl-carrier protein] synthase: K5O09_14710.
- alpha-D-Glucose <=> alpha-D-Glucose 6-phosphate. ATP + alpha-D-Glucose <=> ADP + alpha-D-Glucose 6-phosphate (R01786, EC 2.7.1.2). Catalysed by glucokinase: K5O09_08545.
- alpha-D-Glucose <=> alpha-D-Glucose 6-phosphate. Polyphosphate + alpha-D-Glucose <=> Polyphosphate + alpha-D-Glucose 6-phosphate (R02189, EC 2.7.1.63). Catalysed by polyphosphate glucokinase: K5O09_07550, K5O09_14770.
- N-Acetylornithine <=> N-Acetyl-L-glutamate 5-semialdehyde. N-Acetylornithine + 2-Oxoglutarate <=> N-Acetyl-L-glutamate 5-semialdehyde + L-Glutamate (R02283, EC 2.6.1.11). Catalysed by acetylornithine/N-succinyldiaminopimelate aminotransferase: K5O09_11150.
- Prunasin <=> Mandelonitrile. Prunasin + H2O <=> Mandelonitrile + D-Glucose (R02558, EC 3.2.1.21). Catalysed by beta-glucosidase: K5O09_05640, K5O09_13115, K5O09_15375, K5O09_15380, K5O09_15390, K5O09_16170; beta-glucosidase: K5O09_01365, K5O09_05000, K5O09_06215, K5O09_08825, K5O09_17375.
- Prunasin <=> Amygdalin. Prunasin + D-Glucose <=> Amygdalin + H2O (R02985, EC 3.2.1.21). Catalysed by beta-glucosidase: K5O09_05640, K5O09_13115, K5O09_15375, K5O09_15380, K5O09_15390, K5O09_16170; beta-glucosidase: K5O09_01365, K5O09_05000, K5O09_06215, K5O09_08825, K5O09_17375.
- Links (S)-2-Methylbutanoyl-CoA and CoA. (S)-2-Methylbutanoyl-CoA + Enzyme N6-(dihydrolipoyl)lysine <=> CoA + [Dihydrolipoyllysine-residue (2-methylpropanoyl)transferase] S-(2-methylbutanoyl)dihydrolipoyllysine (R03174, EC 2.3.1.168). Catalysed by 2-oxoisovalerate dehydrogenase E2 component (dihydrolipoyl transacylase): K5O09_17805.
- 5-Phosphoribosylamine <=> 5'-Phosphoribosylglycinamide. ATP + 5-Phosphoribosylamine + Glycine <=> ADP + Orthophosphate + 5'-Phosphoribosylglycinamide (R04144, EC 6.3.4.13). Catalysed by phosphoribosylamine---glycine ligase: purD (K5O09_16095).
- 5'-Phosphoribosylglycinamide <=> 5'-Phosphoribosyl-N-formylglycinamide. 10-Formyltetrahydrofolate + 5'-Phosphoribosylglycinamide <=> Tetrahydrofolate + 5'-Phosphoribosyl-N-formylglycinamide (R04325, EC 2.1.2.2). Catalysed by phosphoribosylglycinamide formyltransferase 1: purN (K5O09_14425).
- 5'-Phosphoribosyl-N-formylglycinamide <=> 2-(Formamido)-N1-(5'-phosphoribosyl)acetamidine. ATP + 5'-Phosphoribosyl-N-formylglycinamide + L-Glutamine + H2O <=> ADP + Orthophosphate + 2-(Formamido)-N1-(5'-phosphoribosyl)acetamidine + L-Glutamate (R04463, EC 6.3.5.3). Catalysed by phosphoribosylformylglycinamidine synthase subunit PurS: purS (K5O09_15995); phosphoribosylformylglycinamidine synthase subunit PurQ / glutaminase: purQ; phosphoribosylformylglycinamidine synthase subunit PurL: purL (K5O09_15865).
- 2-(Formamido)-N1-(5'-phosphoribosyl)acetamidine <=> Aminoimidazole ribotide. ATP + 2-(Formamido)-N1-(5'-phosphoribosyl)acetamidine <=> ADP + Orthophosphate + Aminoimidazole ribotide (R04208, EC 6.3.3.1). Catalysed by phosphoribosylformylglycinamidine cyclo-ligase: purM (K5O09_15835).
- Aminoimidazole ribotide <=> 5-Carboxyamino-1-(5-phospho-D-ribosyl)imidazole. ATP + Aminoimidazole ribotide + HCO3- <=> ADP + Orthophosphate + 5-Carboxyamino-1-(5-phospho-D-ribosyl)imidazole (R07404, EC 6.3.4.18). Catalysed by 5-(carboxyamino)imidazole ribonucleotide synthase: K5O09_13395.
- 5-Carboxyamino-1-(5-phospho-D-ribosyl)imidazole <=> 1-(5-Phospho-D-ribosyl)-5-amino-4-imidazolecarboxylate (R07405, EC 5.4.99.18). Catalysed by 5-(carboxyamino)imidazole ribonucleotide mutase: purE (K5O09_13390).
- 1-(5-Phospho-D-ribosyl)-5-amino-4-imidazolecarboxylate <=> 1-(5'-Phosphoribosyl)-5-amino-4-(N-succinocarboxamide)-imidazole. ATP + 1-(5-Phospho-D-ribosyl)-5-amino-4-imidazolecarboxylate + L-Aspartate <=> ADP + Orthophosphate + 1-(5'-Phosphoribosyl)-5-amino-4-(N-succinocarboxamide)-imidazole (R04591, EC 6.3.2.6). Catalysed by phosphoribosylaminoimidazole-succinocarboxamide synthase: K5O09_16090.
- 1-(5'-Phosphoribosyl)-5-amino-4-(N-succinocarboxamide)-imidazole <=> 1-(5'-Phosphoribosyl)-5-amino-4-imidazolecarboxamide. 1-(5'-Phosphoribosyl)-5-amino-4-(N-succinocarboxamide)-imidazole <=> Fumarate + 1-(5'-Phosphoribosyl)-5-amino-4-imidazolecarboxamide (R04559, EC 4.3.2.2). Catalysed by adenylosuccinate lyase: purB (K5O09_17865).
- 1-(5'-Phosphoribosyl)-5-amino-4-imidazolecarboxamide <=> 1-(5'-Phosphoribosyl)-5-formamido-4-imidazolecarboxamide. 10-Formyltetrahydrofolate + 1-(5'-Phosphoribosyl)-5-amino-4-imidazolecarboxamide <=> Tetrahydrofolate + 1-(5'-Phosphoribosyl)-5-formamido-4-imidazolecarboxamide (R04560, EC 2.1.2.3). Catalysed by phosphoribosylaminoimidazolecarboxamide formyltransferase / IMP cyclohydrolase: purH.
- 5'-Phosphoribosylglycinamide <=> 5'-Phosphoribosyl-N-formylglycinamide. Formate + ATP + 5'-Phosphoribosylglycinamide <=> ADP + Orthophosphate + 5'-Phosphoribosyl-N-formylglycinamide (R06974, EC 6.3.1.21). Catalysed by phosphoribosylglycinamide formyltransferase 2: purT (K5O09_16185).
- 2-Octaprenyl-6-methoxy-1,4-benzoquinone <=> 2-Octaprenyl-3-methyl-6-methoxy-1,4-benzoquinone. 2-Octaprenyl-6-methoxy-1,4-benzoquinone + S-Adenosyl-L-methionine <=> 2-Octaprenyl-3-methyl-6-methoxy-1,4-benzoquinone + S-Adenosyl-L-homocysteine (R04990). Catalysed by demethylmenaquinone methyltransferase / 2-methoxy-6-polyprenyl-1,4-benzoquinol methylase: K5O09_01880.
- Very-long-chain acyl-CoA <=> Very-long-chain alpha-carboxyacyl-CoA. ATP + Very-long-chain acyl-CoA + HCO3- <=> ADP + Orthophosphate + Very-long-chain alpha-carboxyacyl-CoA (R13256, EC 6.4.1.-). Catalysed by acetyl-CoA/propionyl-CoA/long-chain acyl-CoA carboxylase, biotin carboxylase, biotin carboxyl carrier protein: K5O09_04585; propionyl-CoA/long-chain acyl-CoA carboxylase carboxyl transferase subunit: K5O09_04615.
- Links Very-long-chain acyl-[acyl-carrier protein] and Very-long-chain trans-2-enoyl-[acyl-carrier protein]. Very-long-chain acyl-[acyl-carrier protein] + NAD+ <=> Very-long-chain trans-2-enoyl-[acyl-carrier protein] + NADH + H+ (R13265, EC 1.3.1.118). Catalysed by meromycolic acid enoyl-[acyl-carrier protein] reductase: fabI.
- Links Sinigrin and Sinigrin-6-phosphate. Sinigrin + Protein N(pi)-phospho-L-histidine <=> Sinigrin-6-phosphate + Protein histidine (R13791, EC 2.7.1.-). Catalysed by beta-glucoside PTS system EIICBA component: K5O09_03740, K5O09_12200.
- UDP-glucose <=> D-Glucose 1-phosphate. UTP + D-Glucose 1-phosphate <=> Diphosphate + UDP-glucose (R00289, EC 2.7.7.9). Catalysed by UTP--glucose-1-phosphate uridylyltransferase: K5O09_18020.
- D-Fructose <=> D-Fructose 6-phosphate. ATP + D-Fructose <=> ADP + D-Fructose 6-phosphate (R00760, EC 2.7.1.4). Catalysed by fructokinase: K5O09_04200.
- Sucrose <=> D-Fructose. Sucrose + H2O <=> D-Fructose + D-Glucose (R00801, EC 3.2.1.20). Catalysed by alpha-glucosidase: K5O09_00200, K5O09_12130, K5O09_12155, K5O09_13540.
- UDP-glucose <=> alpha,alpha'-Trehalose 6-phosphate. UDP-glucose + alpha-D-Glucose 6-phosphate <=> UDP + alpha,alpha'-Trehalose 6-phosphate (R02737, EC 2.4.1.15). Catalysed by trehalose 6-phosphate synthase: K5O09_02480.
- alpha,alpha'-Trehalose 6-phosphate <=> alpha,alpha-Trehalose. alpha,alpha'-Trehalose 6-phosphate + H2O <=> alpha,alpha-Trehalose + Orthophosphate (R02778, EC 3.1.3.12). Catalysed by trehalose 6-phosphate phosphatase: otsB (K5O09_02475).
- (S)-3-Methyl-2-oxopentanoic acid + Enzyme N6-(lipoyl)lysine <=> [Dihydrolipoyllysine-residue (2-methylpropanoyl)transferase] S-(2-methylbutanoyl)dihydrolipoyllysine + CO2 (R04225, EC 1.2.4.4). Catalysed by 2-oxoisovalerate dehydrogenase E1 component subunit alpha: pdhA (K5O09_17815); 2-oxoisovalerate dehydrogenase E1 component subunit beta: K5O09_17810.
- Enzyme N6-(dihydrolipoyl)lysine + NAD+ <=> Enzyme N6-(lipoyl)lysine + NADH + H+ (R07618, EC 1.8.1.4). Catalysed by dihydrolipoyl dehydrogenase: lpdA.
- Long-chain acyl-[acyl-carrier protein] + NAD+ <=> Long-chain trans-2-enoyl-[acyl-carrier protein] + NADH + H+ (R13261, EC 1.3.1.118). Catalysed by meromycolic acid enoyl-[acyl-carrier protein] reductase: fabI.
- Sinigrin-6-phosphate + H2O <=> Allyl isothiocyanate + Sulfate + D-Glucose 6-phosphate (R13792, EC 3.2.1.86). Catalysed by 6-phospho-beta-glucosidase: K5O09_03760.

## Other genes on the map
- ppdK (K5O09_12315): pyruvate, phosphate dikinase [K01006; EC 2.7.9.1]

## Modules complete in this genome
- Valine/isoleucine biosynthesis, pyruvate => valine / 2-oxobutanoate => isoleucine (M00019)
- Cysteine biosynthesis, serine => cysteine (M00021)
- C10-C20 isoprenoid biosynthesis, bacteria (M00364)
- C10-C20 isoprenoid biosynthesis, archaea (M00365)
- Histidine biosynthesis, PRPP => histidine (M00026)
- Pantothenate biosynthesis, valine/L-aspartate => pantothenate (M00119)
- Threonine biosynthesis, aspartate => homoserine => threonine (M00018)
- C5 isoprenoid biosynthesis, mevalonate pathway (M00095)
- C5 isoprenoid biosynthesis, non-mevalonate pathway (M00096)
- Leucine biosynthesis, 2-oxoisovalerate => 2-oxoisocaproate (M00432)
- dTDP-L-Rha biosynthesis, Glc-1P => dTDP-L-Rha (M00793)
- Ornithine-ammonia cycle (M00978)
